A KEGG organism pathway
Organism: Granulibacter bethesdensis CGDNIH4 (Prokaryotes > Bacteria > Alphaproteobacteria > Granulibacter)
Genes are placed on KEGG's reference pathway by orthology. The organism may not use every step.

Reaction sequence 1:
1. Pantothenate => D-4'-Phosphopantothenate. ATP + Pantothenate <=> ADP + D-4'-Phosphopantothenate (R03018, EC 2.7.1.33). Catalysed by type III pantothenate kinase: GbCGDNIH4_1287.
2. D-4'-Phosphopantothenate => (R)-4'-Phosphopantothenoyl-L-cysteine. CTP + D-4'-Phosphopantothenate + L-Cysteine <=> CMP + Diphosphate + (R)-4'-Phosphopantothenoyl-L-cysteine (R04231, EC 6.3.2.5). Catalysed by phosphopantothenoylcysteine decarboxylase / phosphopantothenate---cysteine ligase: GbCGDNIH4_0157.
3. (R)-4'-Phosphopantothenoyl-L-cysteine => Pantetheine 4'-phosphate. (R)-4'-Phosphopantothenoyl-L-cysteine <=> Pantetheine 4'-phosphate + CO2 (R03269, EC 4.1.1.36). Catalysed by phosphopantothenoylcysteine decarboxylase / phosphopantothenate---cysteine ligase: GbCGDNIH4_0157.
4. Pantetheine 4'-phosphate <=> Dephospho-CoA. ATP + Pantetheine 4'-phosphate <=> Diphosphate + Dephospho-CoA (R03035, EC 2.7.7.3). Catalysed by pantetheine-phosphate adenylyltransferase: GbCGDNIH4_1218.
5. Dephospho-CoA => CoA. ATP + Dephospho-CoA <=> ADP + CoA (R00130, EC 2.7.1.24). Catalysed by dephospho-CoA kinase: GbCGDNIH4_2143.

Reaction sequence 2 (genes listed for only part of it):
1. L-Valine <=> 3-Methyl-2-oxobutanoic acid. L-Valine + 2-Oxoglutarate <=> 3-Methyl-2-oxobutanoic acid + L-Glutamate (R01214, EC 2.6.1.42). Catalysed by branched-chain amino acid aminotransferase: GbCGDNIH4_0739, GbCGDNIH4_0761.
2. 3-Methyl-2-oxobutanoic acid => 2-Dehydropantoate. 5,10-Methylenetetrahydrofolate + 3-Methyl-2-oxobutanoic acid + H2O <=> Tetrahydrofolate + 2-Dehydropantoate (R01226, EC 2.1.2.11). Catalysed by 3-methyl-2-oxobutanoate hydroxymethyltransferase: GbCGDNIH4_1251.
3. 2-Dehydropantoate <=> (R)-Pantoate. (R)-Pantoate + NADP+ <=> 2-Dehydropantoate + NADPH + H+ (R02472, EC 1.1.1.169). Catalysed by 2-dehydropantoate 2-reductase: GbCGDNIH4_0789.
4. New starting compound: L-Aspartate => beta-Alanine. Reaction R00489. No gene is listed for this step.
5. (R)-Pantoate + beta-Alanine => Pantothenate. ATP + (R)-Pantoate + beta-Alanine <=> AMP + Diphosphate + Pantothenate (R02473, EC 6.3.2.1). Catalysed by pantoate--beta-alanine ligase: GbCGDNIH4_0758.

Further reactions:
Pantetheine 4'-phosphate <=> Dephospho-CoA. Dephospho-CoA + H2O <=> Pantetheine 4'-phosphate + AMP (R03036, EC 3.6.1.9). Catalysed by nucleoside triphosphate diphosphatase: GbCGDNIH4_1126.
CoA + Apo-[acyl-carrier protein] => Acyl-carrier protein + Adenosine 3',5'-bisphosphate. CoA + Apo-[acyl-carrier protein] <=> Adenosine 3',5'-bisphosphate + Acyl-carrier protein (R01625, EC 2.7.8.7, 2.7.8.-). Catalysed by holo-[acyl-carrier protein] synthase: GbCGDNIH4_0990; 4'-phosphopantetheinyl transferase: GbCGDNIH4_0066.
Pyruvate => (S)-2-Acetolactate. (S)-2-Acetolactate + CO2 <=> 2 Pyruvate (R00226, EC 2.2.1.6). Catalysed by acetolactate synthase I/II/III large subunit: GbCGDNIH4_1481; acetolactate synthase I/III small subunit: GbCGDNIH4_1480.
(S)-2-Acetolactate => (R)-2,3-Dihydroxy-3-methylbutanoate. (R)-2,3-Dihydroxy-3-methylbutanoate + NADP+ <=> (S)-2-Acetolactate + NADPH + H+ (R04439, EC 1.1.1.86). Catalysed by ketol-acid reductoisomerase: GbCGDNIH4_1478.
(R)-2,3-Dihydroxy-3-methylbutanoate => 3-Methyl-2-oxobutanoic acid. (R)-2,3-Dihydroxy-3-methylbutanoate <=> 3-Methyl-2-oxobutanoic acid + H2O (R04441, EC 4.2.1.9). Catalysed by dihydroxy-acid dehydratase: GbCGDNIH4_1938.
3-Ureidopropionate => beta-Alanine. 3-Ureidopropionate + H2O <=> beta-Alanine + CO2 + Ammonia (R00905, EC 3.5.1.6). Catalysed by beta-ureidopropionase / N-carbamoyl-L-amino-acid hydrolase: GbCGDNIH4_0310.
Pantetheine => Pantetheine 4'-phosphate. ATP + Pantetheine <=> ADP + Pantetheine 4'-phosphate (R02971, EC 2.7.1.33). Catalysed by type III pantothenate kinase: GbCGDNIH4_1287.
N-((R)-Pantothenoyl)-L-cysteine => (R)-4'-Phosphopantothenoyl-L-cysteine. ATP + N-((R)-Pantothenoyl)-L-cysteine <=> ADP + (R)-4'-Phosphopantothenoyl-L-cysteine (R04391, EC 2.7.1.33). Catalysed by type III pantothenate kinase: GbCGDNIH4_1287.

This pathway is Pantothenate and CoA biosynthesis - Granulibacter bethesdensis CGDNIH4.
KEGG pathway gbs00770
Class: Metabolism > Metabolism of cofactors and vitamins

Modules complete in this genome:
Valine/isoleucine biosynthesis, pyruvate => valine / 2-oxobutanoate => isoleucine (M00019)
Coenzyme A biosynthesis, pantothenate => CoA (M00120)
